Exchange and demand reactions in Tenacibaculum dicentrarchi
Subsystem of KBase model GCF_001483385.1, a genome-scale metabolic model of Tenacibaculum dicentrarchi. It holds 66 reactions.

Boundary reactions, extracellular space, leaves the system: CO2; Gly-Gln; Deoxyuridine; Vitamin B12r; L-Arginine; Gly-Tyr; Deoxycytidine; Gly-Phe; Glycine; Ornithine; ala-L-asp-L; Gly-Leu; Gly-Cys; ala-L-glu-L; L-Isoleucine; gly-glu-L; Cytidine; Deoxyadenosine; met-L-ala-L; L-Lactate; Nicotinamide ribonucleotide; gly-asn-L; Ala-His; Adenosine; Deoxyinosine; Deoxyguanosine; Uridine; Gly-Met; Thymidine; L-Leucine; Cys-Gly; Spermidine; Formate; ala-L-Thr-L; L-Valine; Ala-Gln; Cbl; L-alanylglycine; Inosine; Ala-Leu; gly-pro-L; L-Glutamate; gly-asp-L; PPi; Putrescine; Vitamin B12.
Boundary reactions, extracellular space, both ways: Fe2+; Co2+; Mg; Mn2+; Zn2+; Cl-; fe3; D-Glucose; NH3; Na+; Phosphate; Ca2+; K+; O2; H+; H2O; Cu2+; Sulfate.
Boundary reactions, cytosol, leaves the system: S-Adenosyl-4-methylthio-2-oxobutanoate; Biomass.